C_acetobutylicum (DriesClose/Validation-PaRMMoSaHN): L-leucine degradation III
Organism: an organism or community that the file does not name
21 reactions and 10 genes.

1. Ethanol:NAD+ oxidoreductase, EC 1.1.1.1
   NAD + Ethanol ⇌ H+ + NADH + Acetaldehyde  (cytosol)
   Genes: BCPNCO_17245 or BCPNCO_19285 or BCPNCO_19935
   KEGG R00754; MetaNetX MNXR95725

2. Glycerol:NAD+ oxidoreductase, EC 1.1.1.1
   NAD + Glycerol ⇌ H+ + NADH + D-Glyceraldehyde  (cytosol)
   Genes: BCPNCO_10105 or BCPNCO_17245 or BCPNCO_19285 or BCPNCO_19935
   KEGG R01036; MetaNetX MNXR95709

3. L-Leucine:2-oxoglutarate aminotransferase, EC 2.6.1.42
   2-Oxoglutarate + L-Leucine ⇌ L-Glutamate + 4MOP  (cytosol)
   Genes: BCPNCO_07695
   KEGG R01090; MetaNetX MNXR96229

4. L-Valine:2-oxoglutarate aminotransferase, EC 2.6.1.42
   2-Oxoglutarate + L-Valine ⇌ L-Glutamate + 3-Methyl-2-oxobutanoate  (cytosol)
   Genes: BCPNCO_07695
   KEGG R01214; MetaNetX MNXR96230

5. L-Isoleucine:2-oxoglutarate aminotransferase, EC 2.6.1.42
   2-Oxoglutarate + L-Isoleucine ⇌ L-Glutamate + 3MOP  (cytosol)
   Genes: BCPNCO_07695
   KEGG R02199; MetaNetX MNXR96228

6. (3S)-3-Methyl-2-oxopentanoate carboxy-lyase, EC 4.1.1.72
   H+ + 3MOP → CO2 + 2-Methylbutanal  (cytosol)
   Genes: BCPNCO_19235
   KEGG R03894; MetaNetX MNXR94925

7. Retinol:NAD+ oxidoreductase, EC 1.1.1.1
   NAD + Retinol ⇌ H+ + NADH + Retinal  (cytosol)
   Genes: BCPNCO_17050 or BCPNCO_17245 or BCPNCO_19285 or BCPNCO_19935
   KEGG R02124; MetaNetX MNXR103439

8. Propane-1,3-diol:NAD+ 1-oxidoreductase, EC 1.1.1.1
   H+ + NADH + Propanal ⇌ NAD + Optal  (cytosol)
   Genes: BCPNCO_16855 or BCPNCO_16860 or BCPNCO_17245 or BCPNCO_19285 or BCPNCO_19415 or BCPNCO_19935
   KEGG R02377; MetaNetX MNXR95727

9. Phenylethylalcohol:NAD+ oxidoreductase, EC 1.1.1.1
   NAD + 2-phenylethanol ⇌ H+ + NADH + alpha-Tolualdehyde  (cytosol)
   Genes: BCPNCO_17245 or BCPNCO_19285 or BCPNCO_19935
   KEGG R02611; MetaNetX MNXR95722

10. 4-Hydroxyphenylethanol:NAD+ oxidoreductase, EC 1.1.1.1
   NAD + Tyrosol ⇌ H+ + NADH + 4-Hydroxyphenylacetaldehyde  (cytosol)
   Genes: BCPNCO_17245 or BCPNCO_19285 or BCPNCO_19935
   KEGG R04304; MetaNetX MNXR108795

11. rxn03282, EC 1.1.1.1
   NAD + 5beta-Cholestane-3alpha,7alpha,26-triol ⇌ H+ + NADH + 3alpha,7alpha-Dihydroxy-5beta-cholestan-26-al  (cytosol)
   Genes: BCPNCO_17245 or BCPNCO_19285 or BCPNCO_19935
   KEGG R04805; MetaNetX MNXR109129

12. 3,4-Dihydroxyphenylethyleneglycol:NAD+ oxidoreductase, EC 1.1.1.1
   NAD + 3,4-Dihydroxyphenylethyleneglycol ⇌ H+ + NADH + 3,4-Dihydroxymandelaldehyde  (cytosol)
   Genes: BCPNCO_17245 or BCPNCO_19285 or BCPNCO_19935
   KEGG R04880; MetaNetX MNXR94833

13. 3-Methylbutanol:NAD(P) oxidoreductase, EC 1.1.1.1
   NAD + Isoamyl alcohol ⇌ H+ + NADH + 3-Methylbutanal  (cytosol)
   Genes: BCPNCO_17245 or BCPNCO_19285 or BCPNCO_19935
   MetaNetX MNXR95720

14. 1-hydroxymethylnaphthalene:NAD+ oxidoreductase, EC 1.1.1.1
   NAD + 1-Naphthalenemethanol ⇌ H+ + NADH + 1-Naphthaldehyde  (cytosol)
   Genes: BCPNCO_17245 or BCPNCO_19285 or BCPNCO_19935
   KEGG R06917; MetaNetX MNXR110642

15. (2-naphthyl)methanol:NAD+ oxidoreductase, EC 1.1.1.1
   NAD + (2-Naphthyl)methanol ⇌ H+ + NADH + 2-Naphthaldehyde  (cytosol)
   Genes: BCPNCO_17245 or BCPNCO_19285 or BCPNCO_19935
   KEGG R06927; MetaNetX MNXR110652

16. Trichloroethanol:NAD+ oxidoreductase, EC 1.1.1.1
   H+ + NADH + Chloral hydrate → H2O + NAD + Trichloroethanol  (cytosol)
   Genes: BCPNCO_17245 or BCPNCO_19285 or BCPNCO_19935
   KEGG R07105; MetaNetX MNXR110813

17. alcophosphamide:NAD+ oxidoreductase, EC 1.1.1.1
   H+ + NADH + Aldophosphamide ⇌ NAD + Alcophosphamide  (cytosol)
   Genes: BCPNCO_17245 or BCPNCO_19285 or BCPNCO_19935
   KEGG R08281; MetaNetX MNXR111836

18. 2-phenyl-1,3-propanediol monocarbamate:NAD+ oxidoreductase, EC 1.1.1.1
   NAD + 2-Phenyl-1,3-propanediol monocarbamate ⇌ H+ + NADH + 3-Carbamoyl-2-phenylpropionaldehyde  (cytosol)
   Genes: BCPNCO_17245 or BCPNCO_19285 or BCPNCO_19935
   KEGG R08306; MetaNetX MNXR111858

19. 4-hydroxy-5-phenyltetrahydro-1,3-oxazin-2-one:NAD+ oxidoreductase, EC 1.1.1.1
   NAD + 4-Hydroxy-5-phenyltetrahydro-1,3-oxazin-2-one ⇌ H+ + NADH + 5-Phenyl-1,3-oxazinane-2,4-dione  (cytosol)
   Genes: BCPNCO_17245 or BCPNCO_19285 or BCPNCO_19935
   KEGG R08310; MetaNetX MNXR111862

20. trans-3-Chloro-2-propene-1-ol:NAD+ oxidoreductase, EC 1.1.1.1
   NAD + trans-3-Chloro-2-propene-1-ol ⇌ H+ + NADH + 3-Chloroallyl aldehyde  (cytosol)
   Genes: BCPNCO_17245 or BCPNCO_19285 or BCPNCO_19935
   KEGG R05233; MetaNetX MNXR109409

21. cis-3-Chloro-2-propene-1-ol:NAD+ oxidoreductase, EC 1.1.1.1
   NAD + cis-3-Chloro-2-propene-1-ol ⇌ H+ + NADH + cis-3-Chloroallyl aldehyde  (cytosol)
   Genes: BCPNCO_17245 or BCPNCO_19285 or BCPNCO_19935
   KEGG R05234; MetaNetX MNXR109410

Genes: BCPNCO_17245, BCPNCO_19285, BCPNCO_19935, BCPNCO_10105, BCPNCO_07695, BCPNCO_17050, BCPNCO_16855, BCPNCO_16860, BCPNCO_19415, BCPNCO_19235